Model Exported from COBRA Toolbox (emilpaulitz/PCM): Lightreactions (part 36 of 70)
Organism: an organism or community that the file does not name
7 reactions and 125 genes.

(continued) ATTanz_1_1G15490 and ATTanz_1_1G42390 and ATTanz_1_1G59910 and ATTanz_1_1G70640 and ATTanz_1_2G14190 and ATTanz_1_2G29960 and ATTanz_1_3G30260 and ATTanz_1_4G14150 and ATTanz_1_5G66040 and AtCg00070 and AtCg00080 and AtCg00220 and AtCg00270 and AtCg00300 and AtCg00550 and AtCg00560 and AtCg00570 and AtCg00580 and AtCg00690 and AtCg00700) or (ATTanz_1_CG10040 and ATTanz_1_CG10590 and ATTanz_1_CG10930 and ATTanz_1_CG10940 and ATTanz_1_1G15490 and ATTanz_1_1G42390 and ATTanz_1_1G59910 and ATTanz_1_1G70640 and ATTanz_1_2G14190 and ATTanz_1_2G29960 and ATTanz_1_3G30260 and ATTanz_1_4G14150 and ATTanz_1_5G66040 and AtCg00070 and AtCg00080 and AtCg00220 and AtCg00270 and AtCg00300 and AtCg00550 and AtCg00560 and AtCg00570 and AtCg00580 and AtCg00690 and AtCg00700) or (ATTanz_1_CG10190 and ATTanz_1_CG10430 and ATTanz_1_CG10930 and ATTanz_1_CG10940 and ATTanz_1_1G15490 and ATTanz_1_1G42390 and ATTanz_1_1G59910 and ATTanz_1_1G70640 and ATTanz_1_2G14190 and ATTanz_1_2G29960 and ATTanz_1_3G30260 and ATTanz_1_4G14150 and ATTanz_1_5G66040 and AtCg00070 and AtCg00080 and AtCg00220 and AtCg00270 and AtCg00300 and AtCg00550 and AtCg00560 and AtCg00570 and AtCg00580 and AtCg00690 and AtCg00700) or (ATTanz_1_CG10110 and ATTanz_1_CG10500 and ATTanz_1_CG10930 and ATTanz_1_CG10940 and ATTanz_1_1G15490 and ATTanz_1_1G42390 and ATTanz_1_1G59910 and ATTanz_1_1G70640 and ATTanz_1_2G14190 and ATTanz_1_2G29960 and ATTanz_1_3G30260 and ATTanz_1_4G14150 and ATTanz_1_5G66040 and AtCg00070 and AtCg00080 and AtCg00220 and AtCg00270 and AtCg00300 and AtCg00550 and AtCg00560 and AtCg00570 and AtCg00580 and AtCg00690 and AtCg00700) or (ATTanz_1_CG10300 and ATTanz_1_CG10500 and ATTanz_1_CG10730 and ATTanz_1_CG10940 and ATTanz_1_1G15490 and ATTanz_1_1G42390 and ATTanz_1_1G59910 and ATTanz_1_1G70640 and ATTanz_1_2G14190 and ATTanz_1_2G29960 and ATTanz_1_3G30260 and ATTanz_1_4G14150 and ATTanz_1_5G66040 and AtCg00070 and AtCg00080 and AtCg00220 and AtCg00270 and AtCg00300 and AtCg00550 and AtCg00560 and AtCg00570 and AtCg00580 and AtCg00690 and AtCg00700) or (ATTanz_1_CG10110 and ATTanz_1_CG10590 and ATTanz_1_CG10730 and ATTanz_1_CG11040 and ATTanz_1_1G15490 and ATTanz_1_1G42390 and ATTanz_1_1G59910 and ATTanz_1_1G70640 and ATTanz_1_2G14190 and ATTanz_1_2G29960 and ATTanz_1_3G30260 and ATTanz_1_4G14150 and ATTanz_1_5G66040 and AtCg00070 and AtCg00080 and AtCg00220 and AtCg00270 and AtCg00300 and AtCg00550 and AtCg00560 and AtCg00570 and AtCg00580 and AtCg00690 and AtCg00700) or (ATTanz_1_CG10040 and ATTanz_1_CG10540 and ATTanz_1_CG10730 and ATTanz_1_CG11160 and ATTanz_1_1G15490 and ATTanz_1_1G42390 and ATTanz_1_1G59910 and ATTanz_1_1G70640 and ATTanz_1_2G14190 and ATTanz_1_2G29960 and ATTanz_1_3G30260 and ATTanz_1_4G14150 and ATTanz_1_5G66040 and AtCg00070 and AtCg00080 and AtCg00220 and AtCg00270 and AtCg00300 and AtCg00550 and AtCg00560 and AtCg00570 and AtCg00580 and AtCg00690 and AtCg00700) or (ATTanz_1_CG10360 and ATTanz_1_CG10430 and ATTanz_1_CG10730 and ATTanz_1_CG10940 and ATTanz_1_1G15490 and ATTanz_1_1G42390 and ATTanz_1_1G59910 and ATTanz_1_1G70640 and ATTanz_1_2G14190 and ATTanz_1_2G29960 and ATTanz_1_3G30260 and ATTanz_1_4G14150 and ATTanz_1_5G66040 and AtCg00070 and AtCg00080 and AtCg00220 and AtCg00270 and AtCg00300 and AtCg00550 and AtCg00560 and AtCg00570 and AtCg00580 and AtCg00690 and AtCg00700) or (ATTanz_1_CG10190 and ATTanz_1_CG10500 and ATTanz_1_CG10730 and ATTanz_1_CG11040 and ATTanz_1_1G15490 and ATTanz_1_1G42390 and ATTanz_1_1G59910 and ATTanz_1_1G70640 and ATTanz_1_2G14190 and ATTanz_1_2G29960 and ATTanz_1_3G30260 and ATTanz_1_4G14150 and ATTanz_1_5G66040 and AtCg00070 and AtCg00080 and AtCg00220 and AtCg00270 and AtCg00300 and AtCg00550 and AtCg00560 and AtCg00570 and AtCg00580 and AtCg00690 and AtCg00700) or (ATTanz_1_CG10040 and ATTanz_1_CG10430 and ATTanz_1_CG10730 and ATTanz_1_CG11260 and ATTanz_1_1G15490 and ATTanz_1_1G42390 and ATTanz_1_1G59910 and ATTanz_1_1G70640 and ATTanz_1_2G14190 and ATTanz_1_2G29960 and ATTanz_1_3G30260 and ATTanz_1_4G14150 and ATTanz_1_5G66040 and AtCg00070 and AtCg00080 and AtCg00220 and AtCg00270 and AtCg00300 and AtCg00550 and AtCg00560 and AtCg00570 and AtCg00580 and AtCg00690 and AtCg00700) or (ATTanz_1_CG10190 and ATTanz_1_CG10590 and ATTanz_1_CG10730 and ATTanz_1_CG10940 and ATTanz_1_1G15490 and ATTanz_1_1G42390 and ATTanz_1_1G59910 and ATTanz_1_1G70640 and ATTanz_1_2G14190 and ATTanz_1_2G29960 and ATTanz_1_3G30260 and ATTanz_1_4G14150 and ATTanz_1_5G66040 and AtCg00070 and AtCg00080 and AtCg00220 and AtCg00270 and AtCg00300 and AtCg00550 and AtCg00560 and AtCg00570 and AtCg00580 and AtCg00690 and AtCg00700) or (ATTanz_1_CG10040 and ATTanz_1_CG10540 and ATTanz_1_CG10930 and ATTanz_1_CG10940 and ATTanz_1_1G15490 and ATTanz_1_1G42390 and ATTanz_1_1G59910 and ATTanz_1_1G70640 and ATTanz_1_2G14190 and ATTanz_1_2G29960 and ATTanz_1_3G30260 and ATTanz_1_4G14150 and ATTanz_1_5G66040 and AtCg00070 and AtCg00080 and AtCg00220 and AtCg00270 and AtCg00300 and AtCg00550 and AtCg00560 and AtCg00570 and AtCg00580 and AtCg00690 and AtCg00700) or (ATTanz_1_CG10040 and ATTanz_1_CG10430 and ATTanz_1_CG10940 and ATTanz_1_CG11030 and ATTanz_1_1G15490 and ATTanz_1_1G42390 and ATTanz_1_1G59910 and ATTanz_1_1G70640 and ATTanz_1_2G14190 and ATTanz_1_2G29960 and ATTanz_1_3G30260 and ATTanz_1_4G14150 and ATTanz_1_5G66040 and AtCg00070 and AtCg00080 and AtCg00220 and AtCg00270 and AtCg00300 and AtCg00550 and AtCg00560 and AtCg00570 and AtCg00580 and AtCg00690 and AtCg00700) or (ATTanz_1_CG10040 and ATTanz_1_CG10430 and ATTanz_1_CG10930 and ATTanz_1_CG11040 and ATTanz_1_1G15490 and ATTanz_1_1G42390 and ATTanz_1_1G59910 and ATTanz_1_1G70640 and ATTanz_1_2G14190 and ATTanz_1_2G29960 and ATTanz_1_3G30260 and ATTanz_1_4G14150 and ATTanz_1_5G66040 and AtCg00070 and AtCg00080 and AtCg00220 and AtCg00270 and AtCg00300 and AtCg00550 and AtCg00560 and AtCg00570 and AtCg00580 and AtCg00690 and AtCg00700) or (ATTanz_1_CG10110 and ATTanz_1_CG10430 and ATTanz_1_CG10730 and ATTanz_1_CG11160 and ATTanz_1_1G15490 and ATTanz_1_1G42390 and ATTanz_1_1G59910 and ATTanz_1_1G70640 and ATTanz_1_2G14190 and ATTanz_1_2G29960 and ATTanz_1_3G30260 and ATTanz_1_4G14150 and ATTanz_1_5G66040 and AtCg00070 and AtCg00080 and AtCg00220 and AtCg00270 and AtCg00300 and AtCg00550 and AtCg00560 and AtCg00570 and AtCg00580 and AtCg00690 and AtCg00700) or (ATTanz_1_CG10040 and ATTanz_1_CG10500 and ATTanz_1_CG10730 and ATTanz_1_CG11160 and ATTanz_1_1G15490 and ATTanz_1_1G42390 and ATTanz_1_1G59910 and ATTanz_1_1G70640 and ATTanz_1_2G14190 and ATTanz_1_2G29960 and ATTanz_1_3G30260 and ATTanz_1_4G14150 and ATTanz_1_5G66040 and AtCg00070 and AtCg00080 and AtCg00220 and AtCg00270 and AtCg00300 and AtCg00550 and AtCg00560 and AtCg00570 and AtCg00580 and AtCg00690 and AtCg00700) or (ATTanz_1_CG10110 and ATTanz_1_CG10540 and ATTanz_1_CG10730 and ATTanz_1_CG11040 and ATTanz_1_1G15490 and ATTanz_1_1G42390 and ATTanz_1_1G59910 and ATTanz_1_1G70640 and ATTanz_1_2G14190 and ATTanz_1_2G29960 and ATTanz_1_3G30260 and ATTanz_1_4G14150 and ATTanz_1_5G66040 and AtCg00070 and AtCg00080 and AtCg00220 and AtCg00270 and AtCg00300 and AtCg00550 and AtCg00560 and AtCg00570 and AtCg00580 and AtCg00690 and AtCg00700) or (ATTanz_1_CG10110 and ATTanz_1_CG10430 and ATTanz_1_CG10930 and ATTanz_1_CG10940 and ATTanz_1_1G15490 and ATTanz_1_1G42390 and ATTanz_1_1G59910 and ATTanz_1_1G70640 and ATTanz_1_2G14190 and ATTanz_1_2G29960 and ATTanz_1_3G30260 and ATTanz_1_4G14150 and ATTanz_1_5G66040 and AtCg00070 and AtCg00080 and AtCg00220 and AtCg00270 and AtCg00300 and AtCg00550 and AtCg00560 and AtCg00570 and AtCg00580 and AtCg00690 and AtCg00700) or (ATTanz_1_CG10040 and ATTanz_1_CG10500 and ATTanz_1_CG10930 and ATTanz_1_CG10940 and ATTanz_1_1G15490 and ATTanz_1_1G42390 and ATTanz_1_1G59910 and ATTanz_1_1G70640 and ATTanz_1_2G14190 and ATTanz_1_2G29960 and ATTanz_1_3G30260 and ATTanz_1_4G14150 and ATTanz_1_5G66040 and AtCg00070 and AtCg00080 and AtCg00220 and AtCg00270 and AtCg00300 and AtCg00550 and AtCg00560 and AtCg00570 and AtCg00580 and AtCg00690 and AtCg00700) or (ATTanz_1_CG10300 and ATTanz_1_CG10430 and ATTanz_1_CG10730 and ATTanz_1_CG10940 and ATTanz_1_1G15490 and ATTanz_1_1G42390 and ATTanz_1_1G59910 and ATTanz_1_1G70640 and ATTanz_1_2G14190 and ATTanz_1_2G29960 and ATTanz_1_3G30260 and ATTanz_1_4G14150 and ATTanz_1_5G66040 and AtCg00070 and AtCg00080 and AtCg00220 and AtCg00270 and AtCg00300 and AtCg00550 and AtCg00560 and AtCg00570 and AtCg00580 and AtCg00690 and AtCg00700) or (ATTanz_1_CG10190 and ATTanz_1_CG10540 and ATTanz_1_CG10730 and ATTanz_1_CG10940 and ATTanz_1_1G15490 and ATTanz_1_1G42390 and ATTanz_1_1G59910 and ATTanz_1_1G70640 and ATTanz_1_2G14190 and ATTanz_1_2G29960 and ATTanz_1_3G30260 and ATTanz_1_4G14150 and ATTanz_1_5G66040 and AtCg00070 and AtCg00080 and AtCg00220 and AtCg00270 and AtCg00300 and AtCg00550 and AtCg00560 and AtCg00570 and AtCg00580 and AtCg00690 and AtCg00700) or (ATTanz_1_CG10040 and ATTanz_1_CG10590 and ATTanz_1_CG10730 and ATTanz_1_CG11040 and ATTanz_1_1G15490 and ATTanz_1_1G42390 and ATTanz_1_1G59910 and ATTanz_1_1G70640 and ATTanz_1_2G14190 and ATTanz_1_2G29960 and ATTanz_1_3G30260 and ATTanz_1_4G14150 and ATTanz_1_5G66040 and AtCg00070 and AtCg00080 and AtCg00220 and AtCg00270 and AtCg00300 and AtCg00550 and AtCg00560 and AtCg00570 and AtCg00580 and AtCg00690 and AtCg00700) or (ATTanz_1_CG10190 and ATTanz_1_CG10430 and ATTanz_1_CG10730 and ATTanz_1_CG11040 and ATTanz_1_1G15490 and ATTanz_1_1G42390 and ATTanz_1_1G59910 and ATTanz_1_1G70640 and ATTanz_1_2G14190 and ATTanz_1_2G29960 and ATTanz_1_3G30260 and ATTanz_1_4G14150 and ATTanz_1_5G66040 and AtCg00070 and AtCg00080 and AtCg00220 and AtCg00270 and AtCg00300 and AtCg00550 and AtCg00560 and AtCg00570 and AtCg00580 and AtCg00690 and AtCg00700) or (ATTanz_1_CG10110 and ATTanz_1_CG10500 and ATTanz_1_CG10730 and ATTanz_1_CG11040 and ATTanz_1_1G15490 and ATTanz_1_1G42390 and ATTanz_1_1G59910 and ATTanz_1_1G70640 and ATTanz_1_2G14190 and ATTanz_1_2G29960 and ATTanz_1_3G30260 and ATTanz_1_4G14150 and ATTanz_1_5G66040 and AtCg00070 and AtCg00080 and AtCg00220 and AtCg00270 and AtCg00300 and AtCg00550 and AtCg00560 and AtCg00570 and AtCg00580 and AtCg00690 and AtCg00700) or (ATTanz_1_CG10110 and ATTanz_1_CG10590 and ATTanz_1_CG10730 and ATTanz_1_CG10940 and ATTanz_1_1G15490 and ATTanz_1_1G42390 and ATTanz_1_1G59910 and ATTanz_1_1G70640 and ATTanz_1_2G14190 and ATTanz_1_2G29960 and ATTanz_1_3G30260 and ATTanz_1_4G14150 and ATTanz_1_5G66040 and AtCg00070 and AtCg00080 and AtCg00220 and AtCg00270 and AtCg00300 and AtCg00550 and AtCg00560 and AtCg00570 and AtCg00580 and AtCg00690 and AtCg00700) or (ATTanz_1_CG10190 and ATTanz_1_CG10500 and ATTanz_1_CG10730 and ATTanz_1_CG10940 and ATTanz_1_1G15490 and ATTanz_1_1G42390 and ATTanz_1_1G59910 and ATTanz_1_1G70640 and ATTanz_1_2G14190 and ATTanz_1_2G29960 and ATTanz_1_3G30260 and ATTanz_1_4G14150 and ATTanz_1_5G66040 and AtCg00070 and AtCg00080 and AtCg00220 and AtCg00270 and AtCg00300 and AtCg00550 and AtCg00560 and AtCg00570 and AtCg00580 and AtCg00690 and AtCg00700) or (ATTanz_1_CG10040 and ATTanz_1_CG10430 and ATTanz_1_CG10730 and ATTanz_1_CG11160 and ATTanz_1_1G15490 and ATTanz_1_1G42390 and ATTanz_1_1G59910 and ATTanz_1_1G70640 and ATTanz_1_2G14190 and ATTanz_1_2G29960 and ATTanz_1_3G30260 and ATTanz_1_4G14150 and ATTanz_1_5G66040 and AtCg00070 and AtCg00080 and AtCg00220 and AtCg00270 and AtCg00300 and AtCg00550 and AtCg00560 and AtCg00570 and AtCg00580 and AtCg00690 and AtCg00700) or (ATTanz_1_CG10040 and ATTanz_1_CG10540 and ATTanz_1_CG10730 and ATTanz_1_CG11040 and ATTanz_1_1G15490 and ATTanz_1_1G42390 and ATTanz_1_1G59910 and ATTanz_1_1G70640 and ATTanz_1_2G14190 and ATTanz_1_2G29960 and ATTanz_1_3G30260 and ATTanz_1_4G14150 and ATTanz_1_5G66040 and AtCg00070 and AtCg00080 and AtCg00220 and AtCg00270 and AtCg00300 and AtCg00550 and AtCg00560 and AtCg00570 and AtCg00580 and AtCg00690 and AtCg00700) or (ATTanz_1_CG10040 and ATTanz_1_CG10430 and ATTanz_1_CG10930 and ATTanz_1_CG10940 and ATTanz_1_1G15490 and ATTanz_1_1G42390 and ATTanz_1_1G59910 and ATTanz_1_1G70640 and ATTanz_1_2G14190 and ATTanz_1_2G29960 and ATTanz_1_3G30260 and ATTanz_1_4G14150 and ATTanz_1_5G66040 and AtCg00070 and AtCg00080 and AtCg00220 and AtCg00270 and AtCg00300 and AtCg00550 and AtCg00560 and AtCg00570 and AtCg00580 and AtCg00690 and AtCg00700) or (ATTanz_1_CG10110 and ATTanz_1_CG10540 and ATTanz_1_CG10730 and ATTanz_1_CG10940 and ATTanz_1_1G15490 and ATTanz_1_1G42390 and ATTanz_1_1G59910 and ATTanz_1_1G70640 and ATTanz_1_2G14190 and ATTanz_1_2G29960 and ATTanz_1_3G30260 and ATTanz_1_4G14150 and ATTanz_1_5G66040 and AtCg00070 and AtCg00080 and AtCg00220 and AtCg00270 and AtCg00300 and AtCg00550 and AtCg00560 and AtCg00570 and AtCg00580 and AtCg00690 and AtCg00700) or (ATTanz_1_CG10110 and ATTanz_1_CG10430 and ATTanz_1_CG10730 and ATTanz_1_CG11040 and ATTanz_1_1G15490 and ATTanz_1_1G42390 and ATTanz_1_1G59910 and ATTanz_1_1G70640 and ATTanz_1_2G14190 and ATTanz_1_2G29960 and ATTanz_1_3G30260 and ATTanz_1_4G14150 and ATTanz_1_5G66040 and AtCg00070 and AtCg00080 and AtCg00220 and AtCg00270 and AtCg00300 and AtCg00550 and AtCg00560 and AtCg00570 and AtCg00580 and AtCg00690 and AtCg00700) or (ATTanz_1_CG10040 and ATTanz_1_CG10500 and ATTanz_1_CG10730 and ATTanz_1_CG11040 and ATTanz_1_1G15490 and ATTanz_1_1G42390 and ATTanz_1_1G59910 and ATTanz_1_1G70640 and ATTanz_1_2G14190 and ATTanz_1_2G29960 and ATTanz_1_3G30260 and ATTanz_1_4G14150 and ATTanz_1_5G66040 and AtCg00070 and AtCg00080 and AtCg00220 and AtCg00270 and AtCg00300 and AtCg00550 and AtCg00560 and AtCg00570 and AtCg00580 and AtCg00690 and AtCg00700) or (ATTanz_1_CG10040 and ATTanz_1_CG10590 and ATTanz_1_CG10730 and ATTanz_1_CG10940 and ATTanz_1_1G15490 and ATTanz_1_1G42390 and ATTanz_1_1G59910 and ATTanz_1_1G70640 and ATTanz_1_2G14190 and ATTanz_1_2G29960 and ATTanz_1_3G30260 and ATTanz_1_4G14150 and ATTanz_1_5G66040 and AtCg00070 and AtCg00080 and AtCg00220 and AtCg00270 and AtCg00300 and AtCg00550 and AtCg00560 and AtCg00570 and AtCg00580 and AtCg00690 and AtCg00700) or (ATTanz_1_CG10190 and ATTanz_1_CG10430 and ATTanz_1_CG10730 and ATTanz_1_CG10940 and ATTanz_1_1G15490 and ATTanz_1_1G42390 and ATTanz_1_1G59910 and ATTanz_1_1G70640 and ATTanz_1_2G14190 and ATTanz_1_2G29960 and ATTanz_1_3G30260 and ATTanz_1_4G14150 and ATTanz_1_5G66040 and AtCg00070 and AtCg00080 and AtCg00220 and AtCg00270 and AtCg00300 and AtCg00550 and AtCg00560 and AtCg00570 and AtCg00580 and AtCg00690 and AtCg00700) or (ATTanz_1_CG10110 and ATTanz_1_CG10500 and ATTanz_1_CG10730 and ATTanz_1_CG10940 and ATTanz_1_1G15490 and ATTanz_1_1G42390 and ATTanz_1_1G59910 and ATTanz_1_1G70640 and ATTanz_1_2G14190 and ATTanz_1_2G29960 and ATTanz_1_3G30260 and ATTanz_1_4G14150 and ATTanz_1_5G66040 and AtCg00070 and AtCg00080 and AtCg00220 and AtCg00270 and AtCg00300 and AtCg00550 and AtCg00560 and AtCg00570 and AtCg00580 and AtCg00690 and AtCg00700) or (ATTanz_1_CG10040 and ATTanz_1_CG10540 and ATTanz_1_CG10730 and ATTanz_1_CG10940 and ATTanz_1_1G15490 and ATTanz_1_1G42390 and ATTanz_1_1G59910 and ATTanz_1_1G70640 and ATTanz_1_2G14190 and ATTanz_1_2G29960 and ATTanz_1_3G30260 and ATTanz_1_4G14150 and ATTanz_1_5G66040 and AtCg00070 and AtCg00080 and AtCg00220 and AtCg00270 and AtCg00300 and AtCg00550 and AtCg00560 and AtCg00570 and AtCg00580 and AtCg00690 and AtCg00700) or (ATTanz_1_CG10040 and ATTanz_1_CG10430 and ATTanz_1_CG10730 and ATTanz_1_CG11040 and ATTanz_1_1G15490 and ATTanz_1_1G42390 and ATTanz_1_1G59910 and ATTanz_1_1G70640 and ATTanz_1_2G14190 and ATTanz_1_2G29960 and ATTanz_1_3G30260 and ATTanz_1_4G14150 and ATTanz_1_5G66040 and AtCg00070 and AtCg00080 and AtCg00220 and AtCg00270 and AtCg00300 and AtCg00550 and AtCg00560 and AtCg00570 and AtCg00580 and AtCg00690 and AtCg00700) or (ATTanz_1_CG10110 and ATTanz_1_CG10430 and ATTanz_1_CG10730 and ATTanz_1_CG10940 and ATTanz_1_1G15490 and ATTanz_1_1G42390 and ATTanz_1_1G59910 and ATTanz_1_1G70640 and ATTanz_1_2G14190 and ATTanz_1_2G29960 and ATTanz_1_3G30260 and ATTanz_1_4G14150 and ATTanz_1_5G66040 and AtCg00070 and AtCg00080 and AtCg00220 and AtCg00270 and AtCg00300 and AtCg00550 and AtCg00560 and AtCg00570 and AtCg00580 and AtCg00690 and AtCg00700) or (ATTanz_1_CG10040 and ATTanz_1_CG10500 and ATTanz_1_CG10730 and ATTanz_1_CG10940 and ATTanz_1_1G15490 and ATTanz_1_1G42390 and ATTanz_1_1G59910 and ATTanz_1_1G70640 and ATTanz_1_2G14190 and ATTanz_1_2G29960 and ATTanz_1_3G30260 and ATTanz_1_4G14150 and ATTanz_1_5G66040 and AtCg00070 and AtCg00080 and AtCg00220 and AtCg00270 and AtCg00300 and AtCg00550 and AtCg00560 and AtCg00570 and AtCg00580 and AtCg00690 and AtCg00700) or (ATTanz_1_CG10040 and ATTanz_1_CG10430 and ATTanz_1_CG10730 and ATTanz_1_CG10940 and ATTanz_1_1G15490 and ATTanz_1_1G42390 and ATTanz_1_1G59910 and ATTanz_1_1G70640 and ATTanz_1_2G14190 and ATTanz_1_2G29960 and ATTanz_1_3G30260 and ATTanz_1_4G14150 and ATTanz_1_5G66040 and AtCg00070 and AtCg00080 and AtCg00220 and AtCg00270 and AtCg00300 and AtCg00550 and AtCg00560 and AtCg00570 and AtCg00580 and AtCg00690 and AtCg00700) or (ATTanz_1_CG10590 and ATTanz_1_CG11450 and ATTanz_1_CG11570 and ATTanz_1_CG12230 and ATTanz_1_1G15490 and ATTanz_1_1G42390 and ATTanz_1_1G59910 and ATTanz_1_1G70640 and ATTanz_1_2G14190 and ATTanz_1_2G29960 and ATTanz_1_3G30260 and ATTanz_1_3G46540 and ATTanz_1_4G28350 and AtCg00070 and AtCg00080 and AtCg00220 and AtCg00270 and AtCg00300 and AtCg00550 and AtCg00560 and AtCg00570 and AtCg00580 and AtCg00690 and AtCg00700) or (ATTanz_1_CG10540 and ATTanz_1_CG11450 and ATTanz_1_CG11570 and ATTanz_1_CG12230 and ATTanz_1_1G15490 and ATTanz_1_1G42390 and ATTanz_1_1G59910 and ATTanz_1_1G70640 and ATTanz_1_2G14190 and ATTanz_1_2G29960 and ATTanz_1_3G30260 and ATTanz_1_3G46540 and ATTanz_1_4G28350 and AtCg00070 and AtCg00080 and AtCg00220 and AtCg00270 and AtCg00300 and AtCg00550 and AtCg00560 and AtCg00570 and AtCg00580 and AtCg00690 and AtCg00700) or (ATTanz_1_CG10500 and ATTanz_1_CG11450 and ATTanz_1_CG11570 and ATTanz_1_CG12230 and ATTanz_1_1G15490 and ATTanz_1_1G42390 and ATTanz_1_1G59910 and ATTanz_1_1G70640 and ATTanz_1_2G14190 and ATTanz_1_2G29960 and ATTanz_1_3G30260 and ATTanz_1_3G46540 and ATTanz_1_4G28350 and AtCg00070 and AtCg00080 and AtCg00220 and AtCg00270 and AtCg00300 and AtCg00550 and AtCg00560 and AtCg00570 and AtCg00580 and AtCg00690 and AtCg00700) or (ATTanz_1_CG10590 and ATTanz_1_CG11350 and ATTanz_1_CG11570 and ATTanz_1_CG12230 and ATTanz_1_1G15490 and ATTanz_1_1G42390 and ATTanz_1_1G59910 and ATTanz_1_1G70640 and ATTanz_1_2G14190 and ATTanz_1_2G29960 and ATTanz_1_3G30260 and ATTanz_1_3G46540 and ATTanz_1_4G28350 and AtCg00070 and AtCg00080 and AtCg00220 and AtCg00270 and AtCg00300 and AtCg00550 and AtCg00560 and AtCg00570 and AtCg00580 and AtCg00690 and AtCg00700) or (ATTanz_1_CG10590 and ATTanz_1_CG11450 and ATTanz_1_CG11460 and ATTanz_1_CG12230 and ATTanz_1_1G15490 and ATTanz_1_1G42390 and ATTanz_1_1G59910 and ATTanz_1_1G70640 and ATTanz_1_2G14190 and ATTanz_1_2G29960 and ATTanz_1_3G30260 and ATTanz_1_3G46540 and ATTanz_1_4G28350 and AtCg00070 and AtCg00080 and AtCg00220 and AtCg00270 and AtCg00300 and AtCg00550 and AtCg00560 and AtCg00570 and AtCg00580 and AtCg00690 and AtCg00700) or (ATTanz_1_CG10540 and ATTanz_1_CG11350 and ATTanz_1_CG11570 and ATTanz_1_CG12230 and ATTanz_1_1G15490 and ATTanz_1_1G42390 and ATTanz_1_1G59910 and ATTanz_1_1G70640 and ATTanz_1_2G14190 and ATTanz_1_2G29960 and ATTanz_1_3G30260 and ATTanz_1_3G46540 and ATTanz_1_4G28350 and AtCg00070 and AtCg00080 and AtCg00220 and AtCg00270 and AtCg00300 and AtCg00550 and AtCg00560 and AtCg00570 and AtCg00580 and AtCg00690 and AtCg00700) or (ATTanz_1_CG10540 and ATTanz_1_CG11450 and ATTanz_1_CG11460 and ATTanz_1_CG12230 and ATTanz_1_1G15490 and ATTanz_1_1G42390 and ATTanz_1_1G59910 and ATTanz_1_1G70640 and ATTanz_1_2G14190 and ATTanz_1_2G29960 and ATTanz_1_3G30260 and ATTanz_1_3G46540 and ATTanz_1_4G28350 and AtCg00070 and AtCg00080 and AtCg00220 and AtCg00270 and AtCg00300 and AtCg00550 and AtCg00560 and AtCg00570 and AtCg00580 and AtCg00690 and AtCg00700) or (ATTanz_1_CG10430 and ATTanz_1_CG11450 and ATTanz_1_CG11570 and ATTanz_1_CG12230 and ATTanz_1_1G15490 and ATTanz_1_1G42390 and ATTanz_1_1G59910 and ATTanz_1_1G70640 and ATTanz_1_2G14190 and ATTanz_1_2G29960 and ATTanz_1_3G30260 and ATTanz_1_3G46540 and ATTanz_1_4G28350 and AtCg00070 and AtCg00080 and AtCg00220 and AtCg00270 and AtCg00300 and AtCg00550 and AtCg00560 and AtCg00570 and AtCg00580 and AtCg00690 and AtCg00700) or (ATTanz_1_CG10500 and ATTanz_1_CG11350 and ATTanz_1_CG11570 and ATTanz_1_CG12230 and ATTanz_1_1G15490 and ATTanz_1_1G42390 and ATTanz_1_1G59910 and ATTanz_1_1G70640 and ATTanz_1_2G14190 and ATTanz_1_2G29960 and ATTanz_1_3G30260 and ATTanz_1_3G46540 and ATTanz_1_4G28350 and AtCg00070 and AtCg00080 and AtCg00220 and AtCg00270 and AtCg00300 and AtCg00550 and AtCg00560 and AtCg00570 and AtCg00580 and AtCg00690 and AtCg00700) or (ATTanz_1_CG10590 and ATTanz_1_CG11250 and ATTanz_1_CG11570 and ATTanz_1_CG12230 and ATTanz_1_1G15490 and ATTanz_1_1G42390 and ATTanz_1_1G59910 and ATTanz_1_1G70640 and ATTanz_1_2G14190 and ATTanz_1_2G29960 and ATTanz_1_3G30260 and ATTanz_1_3G46540 and ATTanz_1_4G28350 and AtCg00070 and AtCg00080 and AtCg00220 and AtCg00270 and AtCg00300 and AtCg00550 and AtCg00560 and AtCg00570 and AtCg00580 and AtCg00690 and AtCg00700) or (ATTanz_1_CG10500 and ATTanz_1_CG11450 and ATTanz_1_CG11460 and ATTanz_1_CG12230 and ATTanz_1_1G15490 and ATTanz_1_1G42390 and ATTanz_1_1G59910 and ATTanz_1_1G70640 and ATTanz_1_2G14190 and ATTanz_1_2G29960 and ATTanz_1_3G30260 and ATTanz_1_3G46540 and ATTanz_1_4G28350 and AtCg00070 and AtCg00080 and AtCg00220 and AtCg00270 and AtCg00300 and AtCg00550 and AtCg00560 and AtCg00570 and AtCg00580 and AtCg00690 and AtCg00700) or (ATTanz_1_CG10590 and ATTanz_1_CG11360 and ATTanz_1_CG11450 and ATTanz_1_CG12230 and ATTanz_1_1G15490 and ATTanz_1_1G42390 and ATTanz_1_1G59910 and ATTanz_1_1G70640 and ATTanz_1_2G14190 and ATTanz_1_2G29960 and ATTanz_1_3G30260 and ATTanz_1_3G46540 and ATTanz_1_4G28350 and AtCg00070 and AtCg00080 and AtCg00220 and AtCg00270 and AtCg00300 and AtCg00550 and AtCg00560 and AtCg00570 and AtCg00580 and AtCg00690 and AtCg00700) or (ATTanz_1_CG10590 and ATTanz_1_CG11350 and ATTanz_1_CG11460 and ATTanz_1_CG12230 and ATTanz_1_1G15490 and ATTanz_1_1G42390 and ATTanz_1_1G59910 and ATTanz_1_1G70640 and ATTanz_1_2G14190 and ATTanz_1_2G29960 and ATTanz_1_3G30260 and ATTanz_1_3G46540 and ATTanz_1_4G28350 and AtCg00070 and AtCg00080 and AtCg00220 and AtCg00270 and AtCg00300 and AtCg00550 and AtCg00560 and AtCg00570 and AtCg00580 and AtCg00690 and AtCg00700) or (ATTanz_1_CG10540 and ATTanz_1_CG11250 and ATTanz_1_CG11570 and ATTanz_1_CG12230 and ATTanz_1_1G15490 and ATTanz_1_1G42390 and ATTanz_1_1G59910 and ATTanz_1_1G70640 and ATTanz_1_2G14190 and ATTanz_1_2G29960 and ATTanz_1_3G30260 and ATTanz_1_3G46540 and ATTanz_1_4G28350 and AtCg00070 and AtCg00080 and AtCg00220 and AtCg00270 and AtCg00300 and AtCg00550 and AtCg00560 and AtCg00570 and AtCg00580 and AtCg00690 and AtCg00700) or (ATTanz_1_CG10540 and ATTanz_1_CG11360 and ATTanz_1_CG11450 and ATTanz_1_CG12230 and ATTanz_1_1G15490 and ATTanz_1_1G42390 and ATTanz_1_1G59910 and ATTanz_1_1G70640 and ATTanz_1_2G14190 and ATTanz_1_2G29960 and ATTanz_1_3G30260 and ATTanz_1_3G46540 and ATTanz_1_4G28350 and AtCg00070 and AtCg00080 and AtCg00220 and AtCg00270 and AtCg00300 and AtCg00550 and AtCg00560 and AtCg00570 and AtCg00580 and AtCg00690 and AtCg00700) or (ATTanz_1_CG10540 and ATTanz_1_CG11350 and ATTanz_1_CG11460 and ATTanz_1_CG12230 and ATTanz_1_1G15490 and ATTanz_1_1G42390 and ATTanz_1_1G59910 and ATTanz_1_1G70640 and ATTanz_1_2G14190 and ATTanz_1_2G29960 and ATTanz_1_3G30260 and ATTanz_1_3G46540 and ATTanz_1_4G28350 and AtCg00070 and AtCg00080 and AtCg00220 and AtCg00270 and AtCg00300 and AtCg00550 and AtCg00560 and AtCg00570 and AtCg00580 and AtCg00690 and AtCg00700) or (ATTanz_1_CG10430 and ATTanz_1_CG11350 and ATTanz_1_CG11570 and ATTanz_1_CG12230 and ATTanz_1_1G15490 and ATTanz_1_1G42390 and ATTanz_1_1G59910 and ATTanz_1_1G70640 and ATTanz_1_2G14190 and ATTanz_1_2G29960 and ATTanz_1_3G30260 and ATTanz_1_3G46540 and ATTanz_1_4G28350 and AtCg00070 and AtCg00080 and AtCg00220 and AtCg00270 and AtCg00300 and AtCg00550 and AtCg00560 and AtCg00570 and AtCg00580 and AtCg00690 and AtCg00700) or (ATTanz_1_CG10430 and ATTanz_1_CG11450 and ATTanz_1_CG11460 and ATTanz_1_CG12230 and ATTanz_1_1G15490 and ATTanz_1_1G42390 and ATTanz_1_1G59910 and ATTanz_1_1G70640 and ATTanz_1_2G14190 and ATTanz_1_2G29960 and ATTanz_1_3G30260 and ATTanz_1_3G46540 and ATTanz_1_4G28350 and AtCg00070 and AtCg00080 and AtCg00220 and AtCg00270 and AtCg00300 and AtCg00550 and AtCg00560 and AtCg00570 and AtCg00580 and AtCg00690 and AtCg00700) or (ATTanz_1_CG10500 and ATTanz_1_CG11250 and ATTanz_1_CG11570 and ATTanz_1_CG12230 and ATTanz_1_1G15490 and ATTanz_1_1G42390 and ATTanz_1_1G59910 and ATTanz_1_1G70640 and ATTanz_1_2G14190 and ATTanz_1_2G29960 and ATTanz_1_3G30260 and ATTanz_1_3G46540 and ATTanz_1_4G28350 and AtCg00070 and AtCg00080 and AtCg00220 and AtCg00270 and AtCg00300 and AtCg00550 and AtCg00560 and AtCg00570 and AtCg00580 and AtCg00690 and AtCg00700) or (ATTanz_1_CG10590 and ATTanz_1_CG11150 and ATTanz_1_CG11570 and ATTanz_1_CG12230 and ATTanz_1_1G15490 and ATTanz_1_1G42390 and ATTanz_1_1G59910 and ATTanz_1_1G70640 and ATTanz_1_2G14190 and ATTanz_1_2G29960 and ATTanz_1_3G30260 and ATTanz_1_3G46540 and ATTanz_1_4G28350 and AtCg00070 and AtCg00080 and AtCg00220 and AtCg00270 and AtCg00300 and AtCg00550 and AtCg00560 and AtCg00570 and AtCg00580 and AtCg00690 and AtCg00700) or (ATTanz_1_CG10500 and ATTanz_1_CG11360 and ATTanz_1_CG11450 and ATTanz_1_CG12230 and ATTanz_1_1G15490 and ATTanz_1_1G42390 and ATTanz_1_1G59910 and ATTanz_1_1G70640 and ATTanz_1_2G14190 and ATTanz_1_2G29960 and ATTanz_1_3G30260 and ATTanz_1_3G46540 and ATTanz_1_4G28350 and AtCg00070 and AtCg00080 and AtCg00220 and AtCg00270 and AtCg00300 and AtCg00550 and AtCg00560 and AtCg00570 and AtCg00580 and AtCg00690 and AtCg00700) or (ATTanz_1_CG10500 and ATTanz_1_CG11350 and ATTanz_1_CG11460 and ATTanz_1_CG12230 and ATTanz_1_1G15490 and ATTanz_1_1G42390 and ATTanz_1_1G59910 and ATTanz_1_1G70640 and ATTanz_1_2G14190 and ATTanz_1_2G29960 and ATTanz_1_3G30260 and ATTanz_1_3G46540 and ATTanz_1_4G28350 and AtCg00070 and AtCg00080 and AtCg00220 and AtCg00270 and AtCg00300 and AtCg00550 and AtCg00560 and AtCg00570 and AtCg00580 and AtCg00690 and AtCg00700) or (ATTanz_1_CG10590 and ATTanz_1_CG11350 and ATTanz_1_CG11360 and ATTanz_1_CG12230 and ATTanz_1_1G15490 and ATTanz_1_1G42390 and ATTanz_1_1G59910 and ATTanz_1_1G70640 and ATTanz_1_2G14190 and ATTanz_1_2G29960 and ATTanz_1_3G30260 and ATTanz_1_3G46540 and ATTanz_1_4G28350 and AtCg00070 and AtCg00080 and AtCg00220 and AtCg00270 and AtCg00300 and AtCg00550 and AtCg00560 and AtCg00570 and AtCg00580 and AtCg00690 and AtCg00700) or (ATTanz_1_CG10590 and ATTanz_1_CG11260 and ATTanz_1_CG11450 and ATTanz_1_CG12230 and ATTanz_1_1G15490 and ATTanz_1_1G42390 and ATTanz_1_1G59910 and ATTanz_1_1G70640 and ATTanz_1_2G14190 and ATTanz_1_2G29960 and ATTanz_1_3G30260 and ATTanz_1_3G46540 and ATTanz_1_4G28350 and AtCg00070 and AtCg00080 and AtCg00220 and AtCg00270 and AtCg00300 and AtCg00550 and AtCg00560 and AtCg00570 and AtCg00580 and AtCg00690 and AtCg00700) or (ATTanz_1_CG10590 and ATTanz_1_CG11250 and ATTanz_1_CG11460 and ATTanz_1_CG12230 and ATTanz_1_1G15490 and ATTanz_1_1G42390 and ATTanz_1_1G59910 and ATTanz_1_1G70640 and ATTanz_1_2G14190 and ATTanz_1_2G29960 and ATTanz_1_3G30260 and ATTanz_1_3G46540 and ATTanz_1_4G28350 and AtCg00070 and AtCg00080 and AtCg00220 and AtCg00270 and AtCg00300 and AtCg00550 and AtCg00560 and AtCg00570 and AtCg00580 and AtCg00690 and AtCg00700) or (ATTanz_1_CG10540 and ATTanz_1_CG11150 and ATTanz_1_CG11570 and ATTanz_1_CG12230 and ATTanz_1_1G15490 and ATTanz_1_1G42390 and ATTanz_1_1G59910 and ATTanz_1_1G70640 and ATTanz_1_2G14190 and ATTanz_1_2G29960 and ATTanz_1_3G30260 and ATTanz_1_3G46540 and ATTanz_1_4G28350 and AtCg00070 and AtCg00080 and AtCg00220 and AtCg00270 and AtCg00300 and AtCg00550 and AtCg00560 and AtCg00570 and AtCg00580 and AtCg00690 and AtCg00700) or (ATTanz_1_CG10540 and ATTanz_1_CG11350 and ATTanz_1_CG11360 and ATTanz_1_CG12230 and ATTanz_1_1G15490 and ATTanz_1_1G42390 and ATTanz_1_1G59910 and ATTanz_1_1G70640 and ATTanz_1_2G14190 and ATTanz_1_2G29960 and ATTanz_1_3G30260 and ATTanz_1_3G46540 and ATTanz_1_4G28350 and AtCg00070 and AtCg00080 and AtCg00220 and AtCg00270 and AtCg00300 and AtCg00550 and AtCg00560 and AtCg00570 and AtCg00580 and AtCg00690 and AtCg00700) or (ATTanz_1_CG10540 and ATTanz_1_CG11260 and ATTanz_1_CG11450 and ATTanz_1_CG12230 and ATTanz_1_1G15490 and ATTanz_1_1G42390 and ATTanz_1_1G59910 and ATTanz_1_1G70640 and ATTanz_1_2G14190 and ATTanz_1_2G29960 and ATTanz_1_3G30260 and ATTanz_1_3G46540 and ATTanz_1_4G28350 and AtCg00070 and AtCg00080 and AtCg00220 and AtCg00270 and AtCg00300 and AtCg00550 and AtCg00560 and AtCg00570 and AtCg00580 and AtCg00690 and AtCg00700) or (ATTanz_1_CG10540 and ATTanz_1_CG11250 and ATTanz_1_CG11460 and ATTanz_1_CG12230 and ATTanz_1_1G15490 and ATTanz_1_1G42390 and ATTanz_1_1G59910 and ATTanz_1_1G70640 and ATTanz_1_2G14190 and ATTanz_1_2G29960 and ATTanz_1_3G30260 and ATTanz_1_3G46540 and ATTanz_1_4G28350 and AtCg00070 and AtCg00080 and AtCg00220 and AtCg00270 and AtCg00300 and AtCg00550 and AtCg00560 and AtCg00570 and AtCg00580 and AtCg00690 and AtCg00700) or (ATTanz_1_CG10430 and ATTanz_1_CG11250 and ATTanz_1_CG11570 and ATTanz_1_CG12230 and ATTanz_1_1G15490 and ATTanz_1_1G42390 and ATTanz_1_1G59910 and ATTanz_1_1G70640 and ATTanz_1_2G14190 and ATTanz_1_2G29960 and ATTanz_1_3G30260 and ATTanz_1_3G46540 and ATTanz_1_4G28350 and AtCg00070 and AtCg00080 and AtCg00220 and AtCg00270 and AtCg00300 and AtCg00550 and AtCg00560 and AtCg00570 and AtCg00580 and AtCg00690 and AtCg00700) or (ATTanz_1_CG10430 and ATTanz_1_CG11360 and ATTanz_1_CG11450 and ATTanz_1_CG12230 and ATTanz_1_1G15490 and